# Cardiolipin Biosynthesis CL(16:0/18:0/16:0/20:3(11Z,14Z,17Z)) (SMP0318199)

Organism: Mus musculus
Category: Metabolite Pathway / Metabolic

## Summary
Cardiolipin (CL) is an important component of the inner mitochondrial membrane where it constitutes about 20% of the total lipid composition. It is essential for the optimal function of numerous enzymes that are involved in mitochondrial energy metabolism (Wikipedia). Cardiolipin biosynthesis occurs mainly in the mitochondria, but there also exists an alternative synthesis route for CDP-diacylglycerol that takes place in the endoplasmic reticulum. This second route may supplement this pathway. All membrane-localized enzymes are coloured dark green in the image. First, dihydroxyacetone phosphate (or glycerone phosphate) from glycolysis is used by the cytosolic enzyme glycerol-3-phosphate dehydrogenase [NAD(+)] to synthesize sn-glycerol 3-phosphate. Second, the mitochondrial outer membrane enzyme glycerol-3-phosphate acyltransferase esterifies an acyl-group to the sn-1 position of sn-glycerol 3-phosphate to form 1-acyl-sn-glycerol 3-phosphate (lysophosphatidic acid or LPA). Third, the enzyme 1-acyl-sn-glycerol-3-phosphate acyltransferase converts LPA into phosphatidic acid (PA or 1,2-diacyl-sn-glycerol 3-phosphate) by esterifying an acyl-group to the sn-2 position of the glycerol backbone. PA is then transferred to the inner mitochondrial membrane to continue cardiolipin synthesis. Fourth, magnesium-dependent phosphatidate cytidylyltransferase catalyzes the conversion of PA into CDP-diacylglycerol. Fifth, CDP-diacylglycerol--glycerol-3-phosphate 3-phosphatidyltransferase synthesizes phosphatidylglycerophosphate (PGP). Sixth, phosphatidylglycerophosphatase and protein-tyrosine phosphatase dephosphorylates PGP to form phosphatidylglycerol (PG). Last, cardiolipin synthase catalyzes the synthesis of cardiolipin by transferring a phosphatidyl group from a second CDP-diacylglycerol to PG. It requires a divalent metal cation cofactor.

## Proteins
Glycerol-3-phosphate dehydrogenase [NAD(+)], cytoplasmic (Gpd1, P13707); Glycerol-3-phosphate dehydrogenase [NAD(+)], cytoplasmic (Gpd1, Q5DTS5); 1-Acyl-sn-glycerol-3-phosphate acyltransferase epsilon (Agpat5, Q9D1E8); 1-acyl-sn-glycerol-3-phosphate acyltransferase epsilon (Agpat5, Q8CGN6); Phosphatidate cytidylyltransferase 2 (Cds2, Q99L43); Phosphatidate cytidylyltransferase 2 (Cds2, Q6NSU1); CDP-diacylglycerol--glycerol-3-phosphate 3-phosphatidyltransferase, mitochondrial (Pgs1, Q8BHF7); CDP-diacylglycerol--glycerol-3-phosphate 3-phosphatidyltransferase, mitochondrial (Pgs1, Q8R4R7); Phosphatidylglycerophosphatase and protein-tyrosine phosphatase 1 (Ptpmt1, Q66GT5); Phosphatidylglycerophosphatase and protein-tyrosine phosphatase 1 (Ptpmt1, Q9D622); Glycerol-3-phosphate acyltransferase; Cardiolipin synthase

## Genes in the diagram
Gpam, Crls1

## Metabolites
CDP-DG(16:0/18:0); Coenzyme A; Cytidine monophosphate; Cytidine triphosphate; Dihydroxyacetone phosphate; Glycerol 3-phosphate; Hydrogen Ion; LysoPA(16:0/0:0); NAD; NADH; PA(16:0/18:0); PG(16:0/16:0); PGP(16:0/18:0); Phosphate; Pyrophosphate; Stearoyl-CoA; Water

## Reactions among these elements
1. Dihydroxyacetone phosphate + NADH => Glycerol 3-phosphate + NAD; enzyme: Glycerol-3-phosphate dehydrogenase [NAD(+)], cytoplasmic (Gpd1)
2. LysoPA(16:0/0:0) + Stearoyl-CoA => PA(16:0/18:0) + Coenzyme A; enzyme: 1-Acyl-sn-glycerol-3-phosphate acyltransferase epsilon (Agpat5)
3. Cytidine triphosphate + PA(16:0/18:0) => Pyrophosphate + CDP-DG(16:0/18:0); enzyme: Phosphatidate cytidylyltransferase 2 (Cds2)
4. CDP-DG(16:0/18:0) + Glycerol 3-phosphate => PGP(16:0/18:0) + Cytidine monophosphate; enzyme: CDP-diacylglycerol--glycerol-3-phosphate 3-phosphatidyltransferase, mitochondrial (Pgs1)

## References
PMID 3027100, PMID 3755721, PMID 3015943, PMID 1721057, PMID 16682971, PMID 16141072